# Cardiolipin Biosynthesis CL(a-13:0/i-24:0/i-24:0/i-20:0) (SMP0049119, PW050027)

Organism: Homo sapiens
Category: Disease

## Description
Cardiolipin (CL) is an important component of the inner mitochondrial membrane where it constitutes about 20% of the total lipid composition. It is essential for the optimal function of numerous enzymes that are involved in mitochondrial energy metabolism. (Wikipedia) Cardiolipin biosynthesis occurs mainly in the mitochondria, but there also exists an alternative synthesis route for CDP-diacylglycerol that takes place in the endoplasmic reticulum. This second route may supplement this pathway. All membrane-localized enzymes are coloured dark green in the image. First, dihydroxyacetone phosphate (or glycerone phosphate) from glycolysis is used by the cytosolic enzyme glycerol-3-phosphate dehydrogenase [NAD(+)] to synthesize sn-glycerol 3-phosphate. Second, the mitochondrial outer membrane enzyme glycerol-3-phosphate acyltransferase esterifies an acyl-group to the sn-1 position of sn-glycerol 3-phosphate to form 1-acyl-sn-glycerol 3-phosphate (lysophosphatidic acid or LPA). Third, the enzyme 1-acyl-sn-glycerol-3-phosphate acyltransferase converts LPA into phosphatidic acid (PA or 1,2-diacyl-sn-glycerol 3-phosphate) by esterifying an acyl-group to the sn-2 position of the glycerol backbone. PA is then transferred to the inner mitochondrial membrane to continue cardiolipin synthesis. Fourth, magnesium-dependent phosphatidate cytidylyltransferase catalyzes the conversion of PA into CDP-diacylglycerol. Fifth, CDP-diacylglycerol--glycerol-3-phosphate 3-phosphatidyltransferase synthesizes phosphatidylglycerophosphate (PGP). Sixth, phosphatidylglycerophosphatase and protein-tyrosine phosphatase dephosphorylates PGP to form phosphatidylglycerol (PG). Last, cardiolipin synthase catalyzes the synthesis of cardiolipin by transferring a phosphatidyl group from a second CDP-diacylglycerol to PG. It requires a divalent metal cation cofactor. Newly synthesized cardiolipins undergo remodeling, a process carried out by the enzyme tafazzin. A mutated tafazzin gene disrupts this post-synthetic remodeling and causes Barth syndrome (BTHS), an X-linked human disease (PMID: 16973164). BTHS patients seem to lack acyl specificity and consequently, many potential cardiolipin species can exist (PMID: 16226238).

## Steps
1. NADH + Dihydroxyacetone phosphate + Hydrogen Ion => NAD + Glycerol 3-phosphate; catalysed by Glycerol-3-phosphate dehydrogenase [NAD(+)], cytoplasmic (GPD1)
2. Anteisotridecanoyl-CoA + Glycerol 3-phosphate => Coenzyme A + LPA(a-13:0/0:0); catalysed by Glycerol-3-phosphate acyltransferase 1, mitochondrial (GPAM)
3. Isotetracosanoyl-CoA + LPA(a-13:0/0:0) => Coenzyme A + PA(a-13:0/i-24:0); catalysed by 1-acyl-sn-glycerol-3-phosphate acyltransferase epsilon (AGPAT5)
4. PA(a-13:0/i-24:0) + Cytidine triphosphate => CDP-DG(a-13:0/i-24:0) + Pyrophosphate; catalysed by Phosphatidate cytidylyltransferase 2 (CDS2); EC 2.7.7.41
5. CDP-DG(a-13:0/i-24:0) + Glycerol 3-phosphate => Cytidine monophosphate + PGP(a-13:0/i-24:0); catalysed by CDP-diacylglycerol--glycerol-3-phosphate 3-phosphatidyltransferase, mitochondrial (PGS1); EC 2.7.8.5
6. Water + PGP(a-13:0/i-24:0) => PG(a-13:0/i-24:0) + Phosphate; catalysed by Phosphatidylglycerophosphatase and protein-tyrosine phosphatase 1 (PTPMT1)
7. CDP-DG(i-24:0/i-20:0) + PG(a-13:0/i-24:0) => Cytidine monophosphate + CL(a-13:0/i-24:0/i-24:0/i-20:0); catalysed by Cardiolipin synthase (CRLS1)

## Linked pathways
Glycolysis via Dihydroxyacetone phosphate

## Proteins
Phosphatidate cytidylyltransferase 2 (CDS2, O95674); Cardiolipin synthase (CRLS1, Q9UJA2); CDP-diacylglycerol--glycerol-3-phosphate 3-phosphatidyltransferase, mitochondrial (PGS1, Q32NB8); Glycerol-3-phosphate acyltransferase 1, mitochondrial (GPAM, Q9HCL2); Glycerol-3-phosphate dehydrogenase [NAD(+)], cytoplasmic (GPD1, P21695); Phosphatidylglycerophosphatase and protein-tyrosine phosphatase 1 (PTPMT1, Q8WUK0); 1-acyl-sn-glycerol-3-phosphate acyltransferase epsilon (AGPAT5, Q9NUQ2)

## Metabolites
Anteisotridecanoyl-CoA; CDP-DG(a-13:0/i-24:0); CDP-DG(i-24:0/i-20:0); CL(a-13:0/i-24:0/i-24:0/i-20:0); Coenzyme A; Cytidine monophosphate; Cytidine triphosphate; Dihydroxyacetone phosphate; Glycerol 3-phosphate; Hydrogen Ion; Isotetracosanoyl-CoA; LPA(a-13:0/0:0); NAD; NADH; PA(a-13:0/i-24:0); PG(a-13:0/i-24:0); PGP(a-13:0/i-24:0); Phosphate; Pyrophosphate; Water

## References
PMID 16678169, PMID 21173190, PMID 22409430, PMID 18238778, PMID 16460752, PMID 24549054, PMID 7772607, PMID 14702039, PMID 17974005